Organism: Saccharomyces cerevisiae S288C
Source: YMDB

Reactions of these enzymes among the pathway's metabolites:
1. PA(10:0/14:0) + Hydrogen Ion + Cytidine triphosphate => Pyrophosphate + CDP-DG(10:0/14:0); enzyme: Phosphatidate cytidylyltransferase (CDS1), Phosphatidate cytidylyltransferase, mitochondrial (TAM41)
2. CDP-DG(10:0/14:0) + Glycerol 3-phosphate => PGP(16:0/16:0) + Hydrogen Ion + Cytidine monophosphate; enzyme: CDP-diacylglycerol--glycerol-3-phosphate 3-phosphatidyltransferase (PGS1)
3. PGP(16:0/16:0) + water => phosphate + PG(16:0/16:0); enzyme: Phosphatidylglycerophosphatase GEP4, mitochondrial (GEP4)
4. PG(16:0/16:0) + CDP-DG(18:0/28:0) => Cytidine monophosphate + Hydrogen Ion + CL(10:0/14:0/18:0/28:0); enzyme: Cardiolipin synthase (CRD1)
5. CL(10:0/14:0/18:0/28:0) => 1-MLCL(0:0/10:0/14:0/18:0); enzyme: Cld1p (N1P9W4)
6. 2-MLCL(10:0/14:0/18:0/0:0) => CL(10:0/14:0/18:0/28:0); enzyme: Taz1p (N1NWI7)

Proteins:
Probable 1-acyl-sn-glycerol-3-phosphate acyltransferase (SLC1, YDL052C, P33333); Glycerol-3-phosphate O-acyltransferase 1 (GPT1, YBL011W, P32784); Glycerol-3-phosphate O-acyltransferase 2 (GPT2, YKR067W, P36148); Lysophospholipid acyltransferase (ALE1, YOR175C, Q08548); CDP-diacylglycerol--glycerol-3-phosphate 3-phosphatidyltransferase (PGS1, YCL004W, P25578); Phosphatidate cytidylyltransferase (CDS1, YBR029C, P38221); Cardiolipin synthase (CRD1, YDL142C, Q07560); Lipase 5 (TGL5, YOR081C, Q12043); Lipase 4 (TGL4, YKR089C, P36165); Phosphatidylglycerophosphatase GEP4, mitochondrial (GEP4, YHR100C, P38812); Taz1p (N1NWI7); Cld1p (N1P9W4); Mitochondrial distribution and morphology protein 35 (MDM35, YKL053C-A, O60200); Mitochondrial distribution and morphology protein 10 (MDM10, YAL010C, P18409); Maintenance of mitochondrial morphology protein 1 (MMM1, YLL006W, P41800); Mitochondrial distribution and morphology protein 34 (MDM34, YGL219C, P53083); Phosphatidate cytidylyltransferase, mitochondrial (TAM41, YGR046W, P53230); Protein UPS1, mitochondrial (UPS1, YLR193C, Q05776); Lysophosphatidic acid:oleoyl-CoA acyltransferase 1 (LOA1, YPR139C, Q06508); Mitochondrial distribution and morphology protein 12 (MDM12, YOL009C, Q92328)

Metabolites:
Coenzyme A; Glycerol 3-phosphate; Pyrophosphate; LPA(16:0/0:0); Cytidine triphosphate; Palmityl-CoA; Dihydroxyacetone phosphate; Cytidine monophosphate; NADPH; NADP; hexadec-2-enoyl-CoA; palmitoyl-CoA; hydron; water; phosphate; PA(16:0/16:1(9Z)); CL(10:0/14:0/18:0/28:0); 1-MLCL(0:0/10:0/14:0/18:0); 2-MLCL(10:0/14:0/18:0/0:0); CDP-DG(10:0/14:0); CDP-DG(18:0/28:0); PA(10:0/14:0); PGP(16:0/16:0); PG(16:0/16:0); Glycerone phosphate

Pathway: Cardiolipin Biosynthesis CL(10:0/14:0/18:0/28:0) (PW004146)